One subsystem of C_beijerinckii_791 (DriesClose/Validation-PaRMMoSaHN), a genome-scale metabolic model of an organism or community that the file does not name: 6 reactions and 2 genes.

1. Nicotinate-nucleotide:dimethylbenzimidazole phospho-D-ribosyltransferase, EC 2.4.2.21
   Nicotinate ribonucleotide + Dimethylbenzimidazole <-> H+ + Niacin + alpha-Ribazole 5'-phosphate  (cytosol)
   Genes: HFBJIN_07065

2. alpha-ribazole 5-phosphate phosphatase, EC 3.1.3.73
   H2O + alpha-Ribazole 5'-phosphate -> Phosphate + alpha-Ribazole  (cytosol)

3. Adenosylcobalamin 5'-phosphate synthase, EC 2.7.8.26
   alpha-Ribazole + Adenosylcobinamide-GDP <-> H+ + GMP + Calomide  (cytosol)
   Genes: HFBJIN_07080

4. Nicotinate-nucleotide 5-hydroxybenzimidazole phosphoribosyltransferase, EC 2.4.2.21
   Nicotinate ribonucleotide + 5-hydroxybenzimidazole -> H+ + Niacin + N1-(5-Phospho-alpha-D-ribosyl)-5-hydroxybenzimidazole  (cytosol)
   Genes: HFBJIN_07065

5. adenosylcobinamide-GDP ribazoletransferase, EC 2.7.8.26
   Adenosylcobinamide-GDP + N1-(5-Phospho-alpha-D-ribosyl)-5-hydroxybenzimidazole -> H+ + GMP + Coalpha-[alpha-(5-hydroxybenzimidazolyl)]-Cobeta-adenosylcobamide 5'-phosphate  (cytosol)
   Genes: HFBJIN_07080

6. adenosylcobalamin/?-ribazole phosphatase, EC 3.1.3.73
   H2O + Coalpha-[alpha-(5-hydroxybenzimidazolyl)]-Cobeta-adenosylcobamide 5'-phosphate -> Phosphate + Coalpha-[alpha-(5-hydroxybenzimidazolyl)]-Cobeta-adenosylcobamide  (cytosol)

Subsystem: 5-hydroxybenzimidazolyl adenosylcobamide biosynthesis from adenosylcobinamide-GDP